Limosilactobacillus_ingluviei_MAG_01_testmultiplegenomes (TheMEMOLab/SalmonMicrobialGenomeAtlas_SMGA): Inositol phosphate metabolism
Organism: Limosilactobacillus ingluviei
3 reactions and 1 gene.

reaction | equation | compartment | EC | gene rule | PMID
Myo-Inositol 1-Phosphatase | H2O + 1D-myo-inositol 1-phosphate(2-) → myo-inositol + phosphate | cytosol | 3.1.3.25 | Limosilactobacillus_ingluviei_MAG_01__testmultiplegenomes.RAST.CDS.618 | -
Myo-Inositol 3-Phosphatase | H2O + 1D-myo-inositol 3-phosphate(2-) → myo-inositol + phosphate | cytosol | 3.1.3.25 | Limosilactobacillus_ingluviei_MAG_01__testmultiplegenomes.RAST.CDS.618 | -
Myo-Inositol 4-Phosphatase | H2O + 1D-myo-inositol 4-phosphate(2-) → myo-inositol + phosphate | cytosol | 3.1.3.25 | Limosilactobacillus_ingluviei_MAG_01__testmultiplegenomes.RAST.CDS.618 | -